lane122s000531_bin.1.o (franciscozorrilla/soil_auxo): Amino acids and related molecules
Organism: an organism or community that the file does not name
12 reactions and 7 genes.
The model file names no subsystems; reactions are grouped by the subsystem or pathway that their identifiers have in BiGG, VMH, KEGG or MetaCyc, so a group may be only a fragment of its pathway.

1. Arginase, EC 3.5.3.1
   L-Arginine + H2O -> L Ornithine + Urea  (cytosol)
   Genes: k141_121_flag_0_multi_182_9847_len_142761_6

2. Ornithine carbamoyltransferase, EC 2.1.3.3
   Carbamoyl phosphate + L Ornithine <-> L-Citrulline + H+ + Phosphate  (cytosol)
   Genes: k141_179_flag_1_multi_180_9957_len_502919_50

3. Ornithine transaminase, EC 2.6.1.13
   2-Oxoglutarate + L Ornithine -> L-Glutamate 5-semialdehyde + L-Glutamate  (cytosol)
   Genes: k141_121_flag_0_multi_182_9847_len_142761_7

4. Histidinol phosphate transaminase, EC 2.6.1.9
   L-Glutamate + 3-(Imidazol-4-yl)-2-oxopropyl phosphate <-> 2-Oxoglutarate + L-Histidinol phosphate  (cytosol)
   Genes: k141_160_flag_0_multi_181_9858_len_305387_265

5. Dihydroxy acid dehydratase  2 3 dihydroxy 3 methylpentanoate
   (R)-2,3-Dihydroxy-3-methylpentanoate -> R 2 Oxo 3 methylpentanoate + H2O  (cytosol)
   Genes: k141_63_flag_0_multi_181_9736_len_164767_163

6. Isoleucine dehydrogenase, EC 1.4.1.20, 1.4.1.9
   H2O + L-Isoleucine + NAD+ <-> R 2 Oxo 3 methylpentanoate + H+ + NADH + Ammonium  (cytosol)

7. 3 hydroxyisobutyryl CoA hydrolase, EC 3.1.2.4
   H2O + S 3 Hydroxyisobutyryl CoA C25H38N7O18P3S -> 3-Hydroxy-2-methylpropanoate + CoA + 2 H+  (cytosol)

8. 3 hydroxyisobutyrate dehydrogenase
   3-Hydroxy-2-methylpropanoate + NAD+ -> 2-Methyl-3-oxopropanoate + H+ + NADH  (cytosol)
   Genes: k141_63_flag_0_multi_181_9736_len_164767_13

9. L methionine R oxide reductase  trdrd
   L methionine R oxide + Reduced thioredoxin -> H2O + L-Methionine + Oxidized thioredoxin  (cytosol)

10. L methionine S oxide reductase  trdrd, EC 1.8.4.13, 1.8.4.14
   L Methionine S oxide + Reduced thioredoxin -> H2O + L-Methionine + Oxidized thioredoxin  (cytosol)

11. Phosphoribosyl AMP cyclohydrolase, EC 3.5.4.19
   H2O + 1-(5-Phosphoribosyl)-AMP -> 1-(5-Phosphoribosyl)-5-[(5-phosphoribosylamino)methylideneamino]imidazole-4-carboxamide  (cytosol)
   Genes: k141_26_flag_0_multi_179_9835_len_128054_88

12. Sulfinoalanine decarboxylase, EC 4.1.1.15, 4.1.1.29
   L-Cysteate + H+ -> CO2 + Taurine  (cytosol)

Genes: k141_121_flag_0_multi_182_9847_len_142761_6, k141_63_flag_0_multi_181_9736_len_164767_163, k141_63_flag_0_multi_181_9736_len_164767_13, k141_160_flag_0_multi_181_9858_len_305387_265, k141_179_flag_1_multi_180_9957_len_502919_50, k141_121_flag_0_multi_182_9847_len_142761_7, k141_26_flag_0_multi_179_9835_len_128054_88